UDP-alpha-D-galactose biosynthesis in Serinicoccus marinus
Subsystem of Serinicoccus-marinus (paromita98/RECONSTRUCTION-OF-GENOME-SCALE-METABOLIC-MODEL), a genome-scale metabolic model of Serinicoccus marinus. It holds 3 reactions and 2 genes.

1. UDPglucose 4-epimerase, EC 5.1.3.2
   UDP-glucose <=> UDP-galactose  (cytosol)
   Genes: NZ_CP043808_1_221181_220168

2. UDP-N-acetyl-D-glucosamine 4-epimerase, EC 5.1.3.7
   UDP-N-acetylglucosamine <=> UDP-N-acetyl-D-galactosamine  (cytosol)
   Genes: NZ_CP043808_1_221181_220174

3. dTDPglucose 4-epimerase, EC 5.1.3.2
   dTDPglucose <=> dTDP-galactose  (cytosol)
   Genes: NZ_CP043808_1_221181_220168